One subsystem of Latilactobacillus_sakei_ELA214065_testmultiplegenomes (TheMEMOLab/SalmonMicrobialGenomeAtlas_SMGA), a genome-scale metabolic model of Latilactobacillus sakei: 4 reactions and 4 genes.
The model file names no subsystems; reactions are grouped by the subsystem or pathway that their identifiers have in BiGG, VMH, KEGG or MetaCyc, so a group may be only a fragment of its pathway.

- 2 H2O + O2 -> 2 Hydrogen peroxide in the cytosol. hydrogen peroxide hydrogen peroxide oxidoreductase (EC 1.11.1.21, 1.11.1.6), encoded by Latilactobacillus_sakei_ELA214065__testmultiplegenomes.RAST.CDS.1665.
- H2O + 2-Phosphoglycolate -> Phosphate + Glycolate in the cytosol. 2 Phosphoglycolate phosphohydrolase (EC 3.1.3.18), encoded by Latilactobacillus_sakei_ELA214065__testmultiplegenomes.RAST.CDS.1801 or Latilactobacillus_sakei_ELA214065__testmultiplegenomes.RAST.CDS.1802.
- NAD+ + glyc_R <-> H+ + NADH + 2-Hydroxy-3-oxopropanoate in the cytosol. Glycerate NAD plus oxidoreductase (EC 1.1.1.60), encoded by Latilactobacillus_sakei_ELA214065__testmultiplegenomes.RAST.CDS.954.
- NADP+ + glyc_R <-> H+ + NADPH + 2-Hydroxy-3-oxopropanoate in the cytosol. Glycerate NADP plus oxidoreductase (EC 1.1.1.60), encoded by Latilactobacillus_sakei_ELA214065__testmultiplegenomes.RAST.CDS.954.

Genes: Latilactobacillus_sakei_ELA214065__testmultiplegenomes.RAST.CDS.1665, Latilactobacillus_sakei_ELA214065__testmultiplegenomes.RAST.CDS.1801, Latilactobacillus_sakei_ELA214065__testmultiplegenomes.RAST.CDS.1802, Latilactobacillus_sakei_ELA214065__testmultiplegenomes.RAST.CDS.954

Subsystem: Glyoxylate and dicarboxylate metabolism